prenylated FMNH2 biosynthesis in an organism or community that the file does not name
Subsystem of bin_197 (David-Lee86/min-com-choc), a genome-scale metabolic model of an organism or community that the file does not name. It holds 3 reactions and 1 gene.

1. RXN0-7309
   prenyl diphosphate + H2O -> prenyl phosphate + phosphate + H+  (cytosol)

2. RXN-16937
   FMNH2 + prenyl phosphate -> prenylated FMNH2 + phosphate  (cytosol)
   Genes: bin_197_contig2_244910_245365_-

3. RXN0-7298
   prenol + ATP -> prenyl phosphate + ADP + H+  (cytosol)